De Novo Triacylglycerol Biosynthesis TG(18:0/18:2(9Z,12Z)/20:5(5Z,8Z,11Z,14Z,17Z)) (SMP0086081, PW087100)

Organism: Caenorhabditis elegans
Category: Metabolic

Reactions and transport
1. NADH + Dihydroxyacetone phosphate + Hydrogen Ion => NAD + Glycerol 3-phosphate; catalyst: Glycerol-3-phosphate dehydrogenase [NAD(+)], cytoplasmic (gpdh-2)
2. Stearoyl-CoA + Glycerol 3-phosphate => Coenzyme A + LPA(18:0/0:0); catalyst: Probable glycerol-3-phosphate acyltransferase, mitochondrial (acl-6)
3. Transport: LPA(18:0/0:0) [Mitochondrial Outer Membrane] => LPA(18:0/0:0) [Endoplasmic Reticulum Membrane]
4. Linoleoyl-CoA + LPA(18:0/0:0) => Coenzyme A + PA(18:0/18:2(9Z,12Z)); catalyst: Putative 1-acyl-sn-glycerol-3-phosphate acyltransferase acl-1 (acl-1)
5. Water + PA(18:0/18:2(9Z,12Z)) => DG(18:0/18:2(9Z,12Z)/0:0) + Phosphate; catalyst: LiPIN (Mammalian lipodystrophy associated) homolog (lpin-1)
6. DG(18:0/18:2(9Z,12Z)/0:0) + Eicosapentaenoyl-CoA => Coenzyme A + TG(18:0/18:2(9Z,12Z)/20:5(5Z,8Z,11Z,14Z,17Z)); catalyst: O-acyltransferase (mboa-2)

Linked pathways
Glycolysis via Dihydroxyacetone phosphate

Proteins
Probable glycerol-3-phosphate dehydrogenase 2 (gpdh-2, P34517); O-acyltransferase (mboa-2, Q9NCE1); LiPIN (Mammalian lipodystrophy associated) homolog (lpin-1, Q9XXT5); Putative 1-acyl-sn-glycerol-3-phosphate acyltransferase acl-1 (acl-1, Q93841); Probable glycerol-3-phosphate acyltransferase, mitochondrial (acl-6, Q22949)

Metabolites
Coenzyme A; DG(18:0/18:2(9Z,12Z)/0:0); Dihydroxyacetone phosphate; Eicosapentaenoyl-CoA; Glycerol 3-phosphate; Hydrogen Ion; LPA(18:0/0:0); Linoleoyl-CoA; NAD; NADH; PA(18:0/18:2(9Z,12Z)); Phosphate; Stearoyl-CoA; TG(18:0/18:2(9Z,12Z)/20:5(5Z,8Z,11Z,14Z,17Z)); Water

Summary
A triglyceride (TG, triacylglycerol, TAG, or triacylglyceride) is an ester derived from glycerol and three fatty acids. Triglycerides are the main constituents of body fat in humans and other animals, as well as vegetable fat (Wikipedia). De novo biosynthesis of triglycerides is also known as the phosphatidic acid pathway. All membrane-localized enzymes are coloured dark green in the image. First, dihydroxyacetone phosphate (or glycerone phosphate) from glycolysis is used by the cytoplasmic enzyme glycerol-3-phosphate dehydrogenase [NAD(+)] to synthesize sn-glycerol 3-phosphate. Second, the mitochondrial outer membrane enzyme glycerol-3-phosphate acyltransferase esterifies an acyl-group to the sn-1 position of sn-glycerol 3-phosphate to form 1-acyl-sn-glycerol 3-phosphate (lysophosphatidic acid or LPA). The next three steps are localized to the endoplasmic reticulum membrane. The enzyme 1-acyl-sn-glycerol-3-phosphate acyltransferase converts LPA into phosphatidic acid (1,2-diacyl-sn-glycerol 3-phosphate) by esterifying an acyl-group to the sn-2 position of the glycerol backbone. Next, phosphatidate phosphatase catalyzes the conversion of phosphatidic acid into diacylglycerol. Last, the enzyme diacylglycerol O-acyltransferase synthesizes triacylglycerol from diacylglycerol and a fatty acyl-CoA.